Bile acid metabolism in Bacteroides vulgatus ERR2230086
Subsystem of AGORA2 Bacteroides vulgatus ERR2230086, a genome-scale metabolic model of Bacteroides vulgatus ERR2230086, version 2.01. It holds 3 reactions.

1. 7-alpha-hydroxysteroid dehydrogenase (7AHSDH)
   Cholate + NAD+ <=> 3alpha,12alpha-Dihydroxy-7-oxo-5beta-cholanate + H+ + NADH  (cytosol)

2. 7-alpha hydroxysteroid dehydrogenase, NAD+ dependent, cholate specific, periplasmatic (7AHSDHepp)
   Cholate [periplasm] + NAD+ [cytosol] <=> 3alpha,12alpha-Dihydroxy-7-oxo-5beta-cholanate [periplasm] + H+ [cytosol] + NADH [cytosol]

3. 7-alpha hydroxysteroid dehydrogenase, NAD+ dependent, chenodeoxycholate specific, periplasmatic (CDCA7aHSDHepp)
   chenodeoxycholate [periplasm] + NAD+ [cytosol] <=> 7-Dehydrochenodeoxycholate [periplasm] + H+ [cytosol] + NADH [cytosol]